EMBL GEMs Desulfotomaculum guttoideum DSM 4024: Cell Envelope Biosynthesis
Organism: Desulfotomaculum guttoideum DSM 4024
116 reactions and 46 genes.
The model file names no subsystems; reactions are grouped by the subsystem or pathway that their identifiers have in BiGG, VMH, KEGG or MetaCyc, so a group may be only a fragment of its pathway.

1. 3-oxoacyl-[acyl-carrier-protein] reductase (n-C4:0), EC 1.1.1.100
   Acetoacetyl-ACP + H+ + NADPH <=> (3R)-3-Hydroxyacyl-[acyl-carrier protein] + NADP+  (cytosol)
   Genes: WP_092240248.1 or WP_092241454.1 or WP_092242142.1 or WP_092242906.1 or WP_092247811.1 or WP_092249556.1

2. 3-hydroxyacyl-[acyl-carrier-protein] dehydratase (n-C4:0), EC 4.2.1.58
   (3R)-3-Hydroxyacyl-[acyl-carrier protein] => But-2-enoyl-[acyl-carrier protein] + H2O  (cytosol)
   Genes: WP_092241448.1

3. Enoyl-[acyl-carrier-protein] reductase (NADH) (n-C4:0), EC 2.3.1.-
   But-2-enoyl-[acyl-carrier protein] + H+ + NADH => Butyryl-ACP (n-C4:0ACP) + NAD+  (cytosol)
   Genes: WP_092241458.1

4. 3-oxoacyl-[acyl-carrier-protein] synthase (n-C6:0), EC 2.3.1.86
   Butyryl-ACP (n-C4:0ACP) + H+ + Malonyl-[acyl-carrier protein] => 3-Oxohexanoyl-[acyl-carrier protein] + Acyl carrier protein + CO2  (cytosol)
   Genes: WP_025230681.1 or WP_092241452.1

5. 3-oxoacyl-[acyl-carrier-protein] reductase (n-C6:0), EC 2.3.1.86
   3-Oxohexanoyl-[acyl-carrier protein] + H+ + NADPH <=> (R)-3-Hydroxyhexanoyl-[acyl-carrier protein] + NADP+  (cytosol)
   Genes: WP_092240248.1 or WP_092241454.1 or WP_092242142.1 or WP_092242906.1 or WP_092247811.1 or WP_092249556.1

6. 3-hydroxyacyl-[acyl-carrier-protein] dehydratase (n-C6:0), EC 4.2.1.59
   (R)-3-Hydroxyhexanoyl-[acyl-carrier protein] => H2O + Trans-Hex-2-enoyl-[acyl-carrier protein]  (cytosol)
   Genes: WP_092241448.1

7. Enoyl-[acyl-carrier-protein] reductase (NADH) (n-C6:0), EC 2.3.1.-
   H+ + NADH + Trans-Hex-2-enoyl-[acyl-carrier protein] => Hexanoyl-ACP (n-C6:0ACP) + NAD+  (cytosol)
   Genes: WP_092241458.1

8. 3-oxoacyl-[acyl-carrier-protein] synthase (n-C8:0), EC 2.3.1.86
   H+ + Hexanoyl-ACP (n-C6:0ACP) + Malonyl-[acyl-carrier protein] => 3-Oxooctanoyl-[acyl-carrier protein] + Acyl carrier protein + CO2  (cytosol)
   Genes: WP_025230681.1 or WP_092241452.1

9. 3-oxoacyl-[acyl-carrier-protein] reductase (n-C8:0), EC 2.3.1.86
   3-Oxooctanoyl-[acyl-carrier protein] + H+ + NADPH <=> (R)-3-Hydroxyoctanoyl-[acyl-carrier protein] + NADP+  (cytosol)
   Genes: WP_092240248.1 or WP_092241454.1 or WP_092242142.1 or WP_092242906.1 or WP_092247811.1 or WP_092249556.1

10. 3-hydroxyacyl-[acyl-carrier-protein] dehydratase (n-C8:0), EC 4.2.1.59
   (R)-3-Hydroxyoctanoyl-[acyl-carrier protein] => H2O + Trans-Oct-2-enoyl-[acyl-carrier protein]  (cytosol)
   Genes: WP_092241448.1

11. Enoyl-[acyl-carrier-protein] reductase (NADH) (n-C8:0), EC 2.3.1.-
   H+ + NADH + Trans-Oct-2-enoyl-[acyl-carrier protein] => NAD+ + Octanoyl-ACP (n-C8:0ACP)  (cytosol)
   Genes: WP_092241458.1

12. 3-oxoacyl-[acyl-carrier-protein] synthase (n-C10:0), EC 2.3.1.86
   H+ + Malonyl-[acyl-carrier protein] + Octanoyl-ACP (n-C8:0ACP) => 3-Oxodecanoyl-[acyl-carrier protein] + Acyl carrier protein + CO2  (cytosol)
   Genes: WP_025230681.1 or WP_092241452.1

13. 3-oxoacyl-[acyl-carrier-protein] reductase (n-C10:0), EC 2.3.1.86
   3-Oxodecanoyl-[acyl-carrier protein] + H+ + NADPH <=> (R)-3-Hydroxydecanoyl-[acyl-carrier protein] + NADP+  (cytosol)
   Genes: WP_092240248.1 or WP_092241454.1 or WP_092242142.1 or WP_092242906.1 or WP_092247811.1 or WP_092249556.1

14. 3-hydroxyacyl-[acyl-carrier-protein] dehydratase (n-C10:0), EC 4.2.1.59
   (R)-3-Hydroxydecanoyl-[acyl-carrier protein] => H2O + Trans-Dec-2-enoyl-[acyl-carrier protein]  (cytosol)
   Genes: WP_092241448.1

15. Enoyl-[acyl-carrier-protein] reductase (NADH) (n-C10:0), EC 2.3.1.-
   H+ + NADH + Trans-Dec-2-enoyl-[acyl-carrier protein] => Decanoyl-ACP (n-C10:0ACP) + NAD+  (cytosol)
   Genes: WP_092241458.1

16. 3-oxoacyl-[acyl-carrier-protein] synthase (n-C12:0), EC 2.3.1.86
   Decanoyl-ACP (n-C10:0ACP) + H+ + Malonyl-[acyl-carrier protein] => 3-Oxododecanoyl-[acyl-carrier protein] + Acyl carrier protein + CO2  (cytosol)
   Genes: WP_025230681.1 or WP_092241452.1

17. 3-oxoacyl-[acyl-carrier-protein] reductase (n-C12:0), EC 2.3.1.86
   3-Oxododecanoyl-[acyl-carrier protein] + H+ + NADPH <=> (R)-3-Hydroxydodecanoyl-[acyl-carrier protein] + NADP+  (cytosol)
   Genes: WP_092240248.1 or WP_092241454.1 or WP_092242142.1 or WP_092242906.1 or WP_092247811.1 or WP_092249556.1

18. 3-hydroxyacyl-[acyl-carrier-protein] dehydratase (n-C12:0), EC 4.2.1.59
   (R)-3-Hydroxydodecanoyl-[acyl-carrier protein] => H2O + Trans-Dodec-2-enoyl-[acyl-carrier protein]  (cytosol)
   Genes: WP_092241448.1

19. Enoyl-[acyl-carrier-protein] reductase (NADH) (n-C12:0), EC 2.3.1.-
   H+ + NADH + Trans-Dodec-2-enoyl-[acyl-carrier protein] => Dodecanoyl-ACP (n-C12:0ACP) + NAD+  (cytosol)
   Genes: WP_092241458.1

20. 3-oxoacyl-[acyl-carrier-protein] synthase (n-C14:0), EC 2.3.1.86
   Dodecanoyl-ACP (n-C12:0ACP) + H+ + Malonyl-[acyl-carrier protein] => 3-Oxotetradecanoyl-[acyl-carrier protein] + Acyl carrier protein + CO2  (cytosol)
   Genes: WP_025230681.1 or WP_092241452.1

21. 3-oxoacyl-[acyl-carrier-protein] reductase (n-C14:0), EC 2.3.1.86
   3-Oxotetradecanoyl-[acyl-carrier protein] + H+ + NADPH <=> (R)-3-Hydroxytetradecanoyl-[acyl-carrier protein] + NADP+  (cytosol)
   Genes: WP_092240248.1 or WP_092241454.1 or WP_092242142.1 or WP_092242906.1 or WP_092247811.1 or WP_092249556.1

22. 3-hydroxyacyl-[acyl-carrier-protein] dehydratase (n-C14:0), EC 4.2.1.59
   (R)-3-Hydroxytetradecanoyl-[acyl-carrier protein] => H2O + Trans-Tetradec-2-enoyl-[acyl-carrier protein]  (cytosol)
   Genes: WP_092241448.1

23. Enoyl-[acyl-carrier-protein] reductase (NADH) (n-C14:0), EC 2.3.1.-
   H+ + NADH + Trans-Tetradec-2-enoyl-[acyl-carrier protein] => Myristoyl-ACP (n-C14:0ACP) + NAD+  (cytosol)
   Genes: WP_092241458.1

24. 3-oxoacyl-[acyl-carrier-protein] synthase (n-C16:0), EC 2.3.1.86
   H+ + Malonyl-[acyl-carrier protein] + Myristoyl-ACP (n-C14:0ACP) => 3-Oxohexadecanoyl-[acyl-carrier protein] + Acyl carrier protein + CO2  (cytosol)
   Genes: WP_025230681.1 or WP_092241452.1

25. 3-oxoacyl-[acyl-carrier-protein] reductase (n-C16:0), EC 2.3.1.86
   3-Oxohexadecanoyl-[acyl-carrier protein] + H+ + NADPH <=> R-3-hydroxypalmitoyl-[acyl-carrier protein] + NADP+  (cytosol)
   Genes: WP_092240248.1 or WP_092241454.1 or WP_092242142.1 or WP_092242906.1 or WP_092247811.1 or WP_092249556.1

26. 3-hydroxyacyl-[acyl-carrier-protein] dehydratase (n-C16:0), EC 4.2.1.59
   R-3-hydroxypalmitoyl-[acyl-carrier protein] => H2O + Trans-Hexadec-2-enoyl-[acyl-carrier protein]  (cytosol)
   Genes: WP_092241448.1

27. Enoyl-[acyl-carrier-protein] reductase (NADH) (n-C16:0), EC 1.3.1.9
   H+ + NADH + Trans-Hexadec-2-enoyl-[acyl-carrier protein] => NAD+ + Palmitoyl-ACP (n-C16:0ACP)  (cytosol)
   Genes: WP_092241458.1

28. 3-oxoacyl-[acyl-carrier-protein] synthase (n-C18:0), EC 2.3.1.41
   H+ + Malonyl-[acyl-carrier protein] + Palmitoyl-ACP (n-C16:0ACP) => 3-Oxooctadecanoyl-[acyl-carrier protein] + Acyl carrier protein + CO2  (cytosol)
   Genes: WP_025230681.1 or WP_092241452.1

29. 3-oxoacyl-[acyl-carrier-protein] reductase (n-C18:0), EC 1.1.1.100
   3-Oxooctadecanoyl-[acyl-carrier protein] + H+ + NADPH <=> (R)-3-Hydroxyoctadecanoyl-[acyl-carrier protein] + NADP+  (cytosol)
   Genes: WP_092240248.1 or WP_092241454.1 or WP_092242142.1 or WP_092242906.1 or WP_092247811.1 or WP_092249556.1

30. 3-hydroxyacyl-[acyl-carrier-protein] dehydratase (n-C18:0), EC 4.2.1.61
   (R)-3-Hydroxyoctadecanoyl-[acyl-carrier protein] => H2O + Trans-octadec-2-enoyl-[acyl-carrier protein]  (cytosol)
   Genes: WP_092241448.1

31. Enoyl-[acyl-carrier-protein] reductase (NADH) (n-C18:0), EC 1.3.1.9
   H+ + NADH + Trans-octadec-2-enoyl-[acyl-carrier protein] => NAD+ + Octadecanoyl-ACP (n-C18:0ACP)  (cytosol)
   Genes: WP_092241458.1

32. Acyl-[acyl-carrier-protein] synthetase (n-C14:0), EC 6.2.1.20
   Acyl carrier protein + ATP + Tetradecanoate (n-C14:0) => AMP + Myristoyl-ACP (n-C14:0ACP) + Diphosphate  (cytosol)

33. Acyl-[acyl-carrier-protein] synthetase  (n-C14:1), EC 6.2.1.20
   Acyl carrier protein + ATP + Tetradecenoate (n-C14:1) => AMP + Diphosphate + Cis-tetradec-7-enoyl-[acyl-carrier protein] (n-C14:1)  (cytosol)

34. 3-oxoacyl-[acyl-carrier-protein] synthase (n-C16:1), EC 2.3.1.41
   H+ + Malonyl-[acyl-carrier protein] + Cis-tetradec-7-enoyl-[acyl-carrier protein] (n-C14:1) => 3-oxo-cis-palm-9-eoyl-[acyl-carrier protein] + Acyl carrier protein + CO2  (cytosol)
   Genes: WP_025230681.1 or WP_092241452.1

35. 3-oxoacyl-[acyl-carrier-protein] reductase (n-C16:1), EC 1.1.1.100
   3-oxo-cis-palm-9-eoyl-[acyl-carrier protein] + H+ + NADPH => (R)-3-hydroxy-cis-palm-9-eoyl-[acyl-carrier protein] + NADP+  (cytosol)
   Genes: WP_092240248.1 or WP_092241454.1 or WP_092242142.1 or WP_092242906.1 or WP_092247811.1 or WP_092249556.1

36. 3-hydroxyacyl-[acyl-carrier-protein] dehydratase (n-C16:1), EC 4.2.1.61
   (R)-3-hydroxy-cis-palm-9-eoyl-[acyl-carrier protein] => H2O + Trans-3-cis-9-palmitoleoyl-[acyl-carrier protein]  (cytosol)
   Genes: WP_092241448.1

37. Enoyl-[acyl-carrier-protein] reductase (NADH) (n-C16:1), EC 1.3.1.9
   H+ + NADH + Trans-3-cis-9-palmitoleoyl-[acyl-carrier protein] => Cis-hexadec-9-enoyl-[acyl-carrier protein] (n-C16:1) + NAD+  (cytosol)
   Genes: WP_092241458.1

38. 3-oxoacyl-[acyl-carrier-protein] synthase (n-C18:1), EC 2.3.1.179
   H+ + Cis-hexadec-9-enoyl-[acyl-carrier protein] (n-C16:1) + Malonyl-[acyl-carrier protein] => 3-oxo-cis-vacc-11-enoyl-[acyl-carrier protein] + Acyl carrier protein + CO2  (cytosol)
   Genes: WP_025230681.1 or WP_092241452.1

39. 3-oxoacyl-[acyl-carrier-protein] reductase (n-C18:1), EC 1.1.1.100
   3-oxo-cis-vacc-11-enoyl-[acyl-carrier protein] + H+ + NADPH => (R)-3-hydroxy-cis-vacc-11-enoyl-[acyl-carrier protein] + NADP+  (cytosol)
   Genes: WP_092240248.1 or WP_092241454.1 or WP_092242142.1 or WP_092242906.1 or WP_092247811.1 or WP_092249556.1

40. 3-hydroxyacyl-[acyl-carrier-protein] dehydratase (n-C18:1), EC 4.2.1.61
   (R)-3-hydroxy-cis-vacc-11-enoyl-[acyl-carrier protein] => H2O + Trans-3-cis-11-vacceoyl-[acyl-carrier protein]  (cytosol)
   Genes: WP_092241448.1

41. Enoyl-[acyl-carrier-protein] reductase (NADH) (n-C18:1), EC 1.3.1.9
   H+ + NADH + Trans-3-cis-11-vacceoyl-[acyl-carrier protein] => NAD+ + Cis-octadec-11-enoyl-[acyl-carrier protein] (n-C18:1)  (cytosol)
   Genes: WP_092241458.1

42. Acyl-[acyl-carrier-protein] synthetase  (n-C16:0), EC 6.2.1.20
   Acyl carrier protein + ATP + Hexadecanoate (n-C16:0) => AMP + Palmitoyl-ACP (n-C16:0ACP) + Diphosphate  (cytosol)

43. Acyl-[acyl-carrier-protein] synthetase  (n-C16:1)
   Acyl carrier protein + ATP + Hexadecenoate (n-C16:1) => AMP + Cis-hexadec-9-enoyl-[acyl-carrier protein] (n-C16:1) + Diphosphate  (cytosol)

44. Acyl-[acyl-carrier-protein] synthetase  (n-C18:0), EC 6.2.1.20
   Acyl carrier protein + ATP + Octadecanoate (n-C18:0) => AMP + Octadecanoyl-ACP (n-C18:0ACP) + Diphosphate  (cytosol)

45. Acyl-[acyl-carrier-protein] synthetase  (n-C12:0), EC 6.2.1.
   Acyl carrier protein + ATP + Dodecanoate (n-C12:0) => AMP + Dodecanoyl-ACP (n-C12:0ACP) + Diphosphate  (cytosol)

46. Acyl-[acyl-carrier-protein] synthetase  (n-C10:0), EC 6.2.1.20
   Acyl carrier protein + ATP + Decanoate (n-C10:0) => AMP + Decanoyl-ACP (n-C10:0ACP) + Diphosphate  (cytosol)

47. Trans-2-decenoyl-ACP isomerase
   Trans-Dec-2-enoyl-[acyl-carrier protein] <=> Cis-dec-3-enoyl-[acyl-carrier protein] (n-C10:1)  (cytosol)

48. 3-oxoacyl-[acyl-carrier-protein] synthase (n-C12:1), EC 2.3.1.41
   Cis-dec-3-enoyl-[acyl-carrier protein] (n-C10:1) + H+ + Malonyl-[acyl-carrier protein] => 3-oxo-cis-dodec-5-enoyl-[acyl-carrier protein] + Acyl carrier protein + CO2  (cytosol)
   Genes: WP_025230681.1 or WP_092241452.1

49. 3-oxoacyl-[acyl-carrier-protein] reductase (n-C12:1), EC 1.1.1.100
   3-oxo-cis-dodec-5-enoyl-[acyl-carrier protein] + H+ + NADPH => (R)-3-hydroxy-cis-dodec-5-enoyl-[acyl-carrier protein] + NADP+  (cytosol)
   Genes: WP_092240248.1 or WP_092241454.1 or WP_092242142.1 or WP_092242906.1 or WP_092247811.1 or WP_092249556.1

50. 3-hydroxyacyl-[acyl-carrier-protein] dehydratase (n-C12:1), EC 4.2.1.61
   (R)-3-hydroxy-cis-dodec-5-enoyl-[acyl-carrier protein] => H2O + Trans-3-cis-5-dodecenoyl-[acyl-carrier protein]  (cytosol)
   Genes: WP_092241448.1

51. Enoyl-[acyl-carrier-protein] reductase (NADH) (n-C12:1), EC 1.3.1.9
   H+ + NADH + Trans-3-cis-5-dodecenoyl-[acyl-carrier protein] => Cis-dodec-5-enoyl-[acyl-carrier protein] (n-C12:1) + NAD+  (cytosol)
   Genes: WP_092241458.1

52. 3-oxoacyl-[acyl-carrier-protein] synthase (n-C14:1), EC 2.3.1.41
   Cis-dodec-5-enoyl-[acyl-carrier protein] (n-C12:1) + H+ + Malonyl-[acyl-carrier protein] => 3-oxo-cis-myristol-7-eoyl-[acyl-carrier protein] + Acyl carrier protein + CO2  (cytosol)
   Genes: WP_025230681.1 or WP_092241452.1

53. 3-oxoacyl-[acyl-carrier-protein] reductase (n-C14:1), EC 1.1.1.100
   3-oxo-cis-myristol-7-eoyl-[acyl-carrier protein] + H+ + NADPH => (R)-3-hydroxy-cis-myristol-7-eoyl-[acyl-carrier protein] + NADP+  (cytosol)
   Genes: WP_092240248.1 or WP_092241454.1 or WP_092242142.1 or WP_092242906.1 or WP_092247811.1 or WP_092249556.1

54. 3-hydroxyacyl-[acyl-carrier-protein] dehydratase (n-C14:1), EC 4.2.1.61
   (R)-3-hydroxy-cis-myristol-7-eoyl-[acyl-carrier protein] => H2O + Trans-3-cis-7-myristoleoyl-[acyl-carrier protein]  (cytosol)
   Genes: WP_092241448.1

55. Enoyl-[acyl-carrier-protein] reductase (NADH) (n-C14:1), EC 1.3.1.9
   H+ + NADH + Trans-3-cis-7-myristoleoyl-[acyl-carrier protein] => NAD+ + Cis-tetradec-7-enoyl-[acyl-carrier protein] (n-C14:1)  (cytosol)
   Genes: WP_092241458.1

56. D-alanine-D-alanine ligase (reversible), EC 6.3.2.4
   2 D-Alanine + ATP <=> ADP + D-Alanyl-D-alanine + H+ + Phosphate  (cytosol)
   Genes: WP_092240495.1 or WP_092247294.1

57. UDP-N-acetylmuramoyl-L-alanyl-D-glutamyl-meso-2,6-diaminopimeloyl-D-alanyl-D-alanine synthetase, EC 6.3.2.10
   D-Alanyl-D-alanine + ATP + UDP-N-acetylmuramoyl-L-alanyl-D-gamma-glutamyl-meso-2,6-diaminopimelate => ADP + H+ + Phosphate + UDP-N-acetylmuramoyl-L-alanyl-D-glutamyl-meso-2,6-diaminopimeloyl-D-alanyl-D-alanine  (cytosol)
   Genes: WP_092250061.1

58. Phospho-N-acetylmuramoyl-pentapeptide-transferase (meso-2,6-diaminopimelate), EC 2.7.8.13
   Undecaprenyl phosphate + UDP-N-acetylmuramoyl-L-alanyl-D-glutamyl-meso-2,6-diaminopimeloyl-D-alanyl-D-alanine => Undecaprenyl-diphospho-N-acetylmuramoyl-L-alanyl-D-glutamyl-meso-2,6-diaminopimeloyl-D-alanyl-D-alanine + UMP  (cytosol)
   Genes: WP_092250946.1

59. UDP-N-acetylglucosamine-N-acetylmuramyl-(pentapeptide)pyrophosphoryl-undecaprenol N-acetylglucosamine transferase, EC 2.4.1.227
   UDP-N-acetyl-D-glucosamine + Undecaprenyl-diphospho-N-acetylmuramoyl-L-alanyl-D-glutamyl-meso-2,6-diaminopimeloyl-D-alanyl-D-alanine => H+ + Undecaprenyl-diphospho-N-acetylmuramoyl-(N-acetylglucosamine)-L-ala-D-glu-meso-2,6-diaminopimeloyl-D-ala-D-ala + UDP  (cytosol)
   Genes: WP_092241277.1

60. Ethanolamine ammonia-lyase, EC 4.3.1.7
   Ethanolamine => Acetaldehyde + Ammonium  (cytosol)
   Genes: WP_025232293.1 and WP_092247994.1

61. Fatty-acid-CoA ligase (decanoate transport via vectoral Co-A coupling)
   ATP [cytosol] + CoA [cytosol] + Decanoate (n-C10:0) [periplasm] + H+ [periplasm] => AMP [cytosol] + Decanoyl-CoA (n-C10:0CoA) [cytosol] + H+ [cytosol] + Diphosphate [cytosol]
   Genes: WP_092244526.1

62. Fatty-acid-CoA thioesterase (decanoate), EC 3.1.2.2
   Decanoyl-CoA (n-C10:0CoA) + H2O => CoA + Decanoate (n-C10:0) + H+  (cytosol)

63. Fatty-acid-CoA ligase (dodecanoate transport via vectoral Co-A coupling)
   ATP [cytosol] + CoA [cytosol] + Dodecanoate (n-C12:0) [periplasm] + H+ [periplasm] => AMP [cytosol] + Dodecanoyl-CoA (n-C12:0CoA) [cytosol] + H+ [cytosol] + Diphosphate [cytosol]
   Genes: WP_092244526.1

64. Fatty-acid-CoA ligase (tetradecanoate transport via vectoral Co-A coupling)
   ATP [cytosol] + CoA [cytosol] + H+ [periplasm] + Tetradecanoate (n-C14:0) [periplasm] => AMP [cytosol] + H+ [cytosol] + Diphosphate [cytosol] + Tetradecanoyl-CoA (n-C14:0CoA) [cytosol]
   Genes: WP_092244526.1

65. Fatty-acid-CoA thioesterase (tetradecanoate), EC 3.1.2.2
   H2O + Tetradecanoyl-CoA (n-C14:0CoA) => CoA + H+ + Tetradecanoate (n-C14:0)  (cytosol)

66. Fatty-acid-CoA ligase (tetradecenoate transport via vectoral Co-A coupling)
   ATP [cytosol] + CoA [cytosol] + H+ [periplasm] + Tetradecenoate (n-C14:1) [periplasm] => AMP [cytosol] + H+ [cytosol] + Diphosphate [cytosol] + Tetradecenoyl-CoA (n-C14:1CoA) [cytosol]
   Genes: WP_092244526.1

67. Fatty-acid-CoA thioesterase (tetradecenoate)
   H2O + Tetradecenoyl-CoA (n-C14:1CoA) => CoA + H+ + Tetradecenoate (n-C14:1)  (cytosol)

68. Fatty-acid-CoA ligase (hexadecanoate transport via vectoral Co-A coupling)
   ATP [cytosol] + CoA [cytosol] + H+ [periplasm] + Hexadecanoate (n-C16:0) [periplasm] => AMP [cytosol] + H+ [cytosol] + Palmitoyl-CoA (n-C16:0CoA) [cytosol] + Diphosphate [cytosol]
   Genes: WP_092244526.1

69. Fatty-acid-CoA ligase (hexadecenoate transport via vectoral Co-A coupling)
   ATP [cytosol] + CoA [cytosol] + H+ [periplasm] + Hexadecenoate (n-C16:1) [periplasm] => AMP [cytosol] + H+ [cytosol] + Hexadecenoyl-CoA (n-C16:1CoA) [cytosol] + Diphosphate [cytosol]
   Genes: WP_092244526.1

70. Fatty-acid-CoA thioesterase (hexadecenoate)
   H2O + Hexadecenoyl-CoA (n-C16:1CoA) => CoA + H+ + Hexadecenoate (n-C16:1)  (cytosol)

71. Fatty-acid-CoA ligase (octadecanoate transport via vectoral Co-A coupling)
   ATP [cytosol] + CoA [cytosol] + H+ [periplasm] + Octadecanoate (n-C18:0) [periplasm] => AMP [cytosol] + H+ [cytosol] + Diphosphate [cytosol] + Stearoyl-CoA (n-C18:0CoA) [cytosol]
   Genes: WP_092244526.1

72. Fatty-acid-CoA thioesterase (octadecanoate), EC 3.1.2.2
   H2O + Stearoyl-CoA (n-C18:0CoA) => CoA + H+ + Octadecanoate (n-C18:0)  (cytosol)

73. Fatty-acid-CoA ligase (octadecenoate transport via vectoral Co-A coupling)
   ATP [cytosol] + CoA [cytosol] + H+ [periplasm] + Octadecenoate (n-C18:1) [periplasm] => AMP [cytosol] + H+ [cytosol] + Octadecenoyl-CoA (n-C18:1CoA) [cytosol] + Diphosphate [cytosol]
   Genes: WP_092244526.1

74. Fatty-acid-CoA ligase (hexanoate transport via vectoral Co-A coupling)
   ATP [cytosol] + CoA [cytosol] + H+ [periplasm] + Hexanoate (n-C6:0) [periplasm] => AMP [cytosol] + H+ [cytosol] + Hexanoyl-CoA (n-C6:0CoA) [cytosol] + Diphosphate [cytosol]
   Genes: WP_092244526.1

75. Fatty-acid-CoA thioesterase (hexanoate)
   H2O + Hexanoyl-CoA (n-C6:0CoA) => CoA + H+ + Hexanoate (n-C6:0)  (cytosol)

76. Fatty-acid-CoA ligase (octanoate transport via vectoral Co-A coupling)
   ATP [cytosol] + CoA [cytosol] + H+ [periplasm] + Octanoate (n-C8:0) [periplasm] => AMP [cytosol] + H+ [cytosol] + Octanoyl-CoA (n-C8:0CoA) [cytosol] + Diphosphate [cytosol]
   Genes: WP_092244526.1

77. Glucosamine-1-phosphate N-acetyltransferase, EC 2.3.1.157
   Acetyl-CoA + D-Glucosamine 1-phosphate => N-Acetyl-D-glucosamine 1-phosphate + CoA + H+  (cytosol)
   Genes: WP_092240098.1 or WP_092242737.1 or WP_092249315.1

78. UDP-N-acetylglucosamine diphosphorylase, EC 2.7.7.23
   N-Acetyl-D-glucosamine 1-phosphate + H+ + UTP => Diphosphate + UDP-N-acetyl-D-glucosamine  (cytosol)
   Genes: WP_092240098.1 or WP_092242737.1 or WP_092249315.1

79. UDP-N-acetylglucosamine 1-carboxyvinyltransferase, EC 2.5.1.7
   Phosphoenolpyruvate + UDP-N-acetyl-D-glucosamine => Phosphate + UDP-N-acetyl-3-O-(1-carboxyvinyl)-D-glucosamine  (cytosol)
   Genes: WP_092242240.1 or WP_092250942.1

80. UDP-N-acetylenolpyruvoylglucosamine reductase, EC 1.3.1.98
   H+ + NADPH + UDP-N-acetyl-3-O-(1-carboxyvinyl)-D-glucosamine => NADP+ + UDP-N-acetylmuramate  (cytosol)
   Genes: WP_092240032.1

81. UDP-N-acetylmuramoyl-L-alanine synthetase, EC 6.3.2.8
   L-Alanine + ATP + UDP-N-acetylmuramate => ADP + H+ + Phosphate + UDP-N-acetylmuramoyl-L-alanine  (cytosol)
   Genes: WP_092246224.1

82. UDP-N-acetylmuramoyl-L-alanyl-D-glutamate synthetase, EC 6.3.2.9
   ATP + D-Glutamate + UDP-N-acetylmuramoyl-L-alanine => ADP + H+ + Phosphate + UDP-N-acetylmuramoyl-L-alanyl-D-glutamate  (cytosol)
   Genes: WP_092250944.1

83. UDP-N-acetylmuramoyl-L-alanyl-D-glutamyl-meso-2,6-diaminopimelate synthetase, EC 6.3.2.13
   Meso-2,6-Diaminoheptanedioate + ATP + UDP-N-acetylmuramoyl-L-alanyl-D-glutamate => ADP + H+ + Phosphate + UDP-N-acetylmuramoyl-L-alanyl-D-gamma-glutamyl-meso-2,6-diaminopimelate  (cytosol)
   Genes: WP_092250065.1

84. Alpha-D-glucose cytidylyltransferase, EC 2.7.7.33
   CTP + D-Glucose 1-phosphate + H+ <=> Diphosphate + CDP-glucose  (cytosol)
   Genes: WP_025231251.1

85. CDP glucose 4 6 dehydratase, EC 4.2.1.45
   CDP-glucose => H2O + CDP-4-dehydro-6-deoxy-D-glucose  (cytosol)

86. CDP 4 dehydro 6 deoxyglucose reductase
   H+ + NADH + CDP-4-dehydro-6-deoxy-D-glucose => H2O + NAD+ + CDP-4-dehydro-3-6-dideoxy-D-glucose  (cytosol)

87. CDP abequose synthase
   H+ + NADH + CDP-4-dehydro-3-6-dideoxy-D-glucose => NAD+ + CDP-abequose  (cytosol)

88. Abequosyl transferase
   CDP-abequose + Undecaprenyl diphosphate galactose-rhamnose-mannose => CDP + H+ + Undecaprenyl diphosphate galactose-rhamnose-mannose-abequose  (cytosol)

89. O-antigen Acetyl-Transferase
   Acetyl-CoA + Undecaprenyl diphosphate galactose-rhamnose-mannose-abequose => CoA + Undecaprenyl diphosphate galactose-rhamnose-mannose-abequose-acetyl  (cytosol)

90. Glucose-1-phosphate thymidylyltransferase, EC 2.7.7.24
   DTTP + D-Glucose 1-phosphate + H+ => DTDPglucose + Diphosphate  (cytosol)
   Genes: WP_025231251.1 or WP_092240689.1

91. DTDPglucose 4,6-dehydratase, EC 4.2.1.46
   DTDPglucose => DTDP-4-dehydro-6-deoxy-D-glucose + H2O  (cytosol)
   Genes: WP_092240046.1 or WP_092240687.1

92. DTDP-4-dehydrorhamnose 3,5-epimerase, EC 5.1.3.13
   DTDP-4-dehydro-6-deoxy-D-glucose => DTDP-4-dehydro-6-deoxy-L-mannose  (cytosol)
   Genes: WP_092242699.1

93. DTDP-4-dehydrorhamnose reductase, EC 1.1.1.133
   DTDP-4-dehydro-6-deoxy-L-mannose + H+ + NADPH => DTDP-L-rhamnose + NADP+  (cytosol)
   Genes: WP_092240685.1 or WP_092242994.1

94. Rhamnosyl transferase
   DTDP-L-rhamnose + Undecaprenyl diphosphate galactose => DTDP + H+ + Undecaprenyl diphosphate galactose-rhamnose  (cytosol)

95. Mannosyl transferase
   GDP-D-mannose + Undecaprenyl diphosphate galactose-rhamnose => GDP + H+ + Undecaprenyl diphosphate galactose-rhamnose-mannose  (cytosol)

96. UTP-glucose-1-phosphate uridylyltransferase (irreversible), EC 2.7.7.9
   D-Glucose 1-phosphate + H+ + UTP => Diphosphate + UDPglucose  (cytosol)
   Genes: WP_092242737.1

97. UDPglucose 6-dehydrogenase, EC 1.1.1.22
   H2O + 2 NAD+ + UDPglucose => 3 H+ + 2 NADH + UDP-D-glucuronate  (cytosol)

98. Glutamine-fructose-6-phosphate transaminase, EC 2.6.1.16
   D-Fructose 6-phosphate + L-Glutamine => D-Glucosamine 6-phosphate + L-Glutamate  (cytosol)
   Genes: WP_025230997.1 or WP_092246485.1 or WP_092249860.1

99. Phosphoglucosamine mutase, EC 5.4.2.10
   D-Glucosamine 1-phosphate <=> D-Glucosamine 6-phosphate  (cytosol)
   Genes: WP_092246311.1

100. Glutamate racemase, EC 5.1.1.3
   D-Glutamate <=> L-Glutamate  (cytosol)
   Genes: WP_025231288.1

101. Murein D,D-carboxypeptidase (murein5p3p) (periplasm), EC 3.4.16.4
   H2O + Two linked disacharide pentapeptide and tripeptide murein units (uncrosslinked, middle of chain) => D-Alanine + Two linked disacharide tetrapeptide and tripeptide murein units (uncrosslinked, middle of chain)  (extracellular space)
   Genes: WP_092249905.1 or WP_092250894.1

102. Myo-inositol 1-phosphatase, EC 3.1.3.25
   H2O + 1D-myo-Inositol 1-phosphate => Myo-Inositol + Phosphate  (cytosol)
   Genes: WP_092246512.1

103. Murein polymerizing transglycosylase
   2 Undecaprenyl-diphospho-N-acetylmuramoyl-(N-acetylglucosamine)-L-ala-D-glu-meso-2,6-diaminopimeloyl-D-ala-D-ala => 2 H+ + Two linked disacharide pentapeptide murein units (uncrosslinked, middle of chain) + 2 Undecaprenyl diphosphate  (extracellular space)
   Genes: WP_092247522.1

104. Murein crosslinking transpeptidase 1A:(A2pm->D-ala) (periplasm)
   Two linked disacharide pentapeptide murein units (uncrosslinked, middle of chain) => D-Alanine + Two disacharide linked murein units, pentapeptide crosslinked tetrapeptide (A2pm->D-ala) (middle of chain)  (extracellular space)
   Genes: WP_092247522.1

105. Murein D,D-carboxypeptidase (murein5px4p) (periplasm), EC 3.4.16.4
   H2O + Two disacharide linked murein units, pentapeptide crosslinked tetrapeptide (A2pm->D-ala) (middle of chain) => D-Alanine + Two disacharide linked murein units, tetrapeptide corsslinked tetrapeptide (A2pm->D-ala) (middle of chain)  (extracellular space)
   Genes: WP_092249905.1 or WP_092250894.1

106. Murein crosslinking transpeptidase 1B:(A2pm->A2pm) (periplasm)
   Two linked disacharide pentapeptide murein units (uncrosslinked, middle of chain) => D-Alanyl-D-alanine + Two disacharide linked murein units, pentapeptide corsslinked tripeptide (A2pm->A2pm) (middle of chain)  (extracellular space)
   Genes: WP_092247522.1

107. Murein D,D-carboxypeptidase (murein5p5p) (periplasm), EC 3.4.16.4
   H2O + Two linked disacharide pentapeptide murein units (uncrosslinked, middle of chain) => D-Alanine + Two linked disacharide pentapeptide and tetrapeptide murein units (uncrosslinked, middle of chain)  (extracellular space)
   Genes: WP_092249905.1 or WP_092250894.1

108. Murein D,D-carboxypeptidase (murein5p4p) (periplasm), EC 3.4.16.4
   H2O + Two linked disacharide pentapeptide and tetrapeptide murein units (uncrosslinked, middle of chain) => D-Alanine + Two linked disacharide tetrapeptide murein units (uncrosslinked, middle of chain)  (extracellular space)
   Genes: WP_092249905.1 or WP_092250894.1

109. Murein polymerizing transglycosylase 2 (three linked units)
   Two linked disacharide pentapeptide murein units (uncrosslinked, middle of chain) + Undecaprenyl-diphospho-N-acetylmuramoyl-(N-acetylglucosamine)-L-ala-D-glu-meso-2,6-diaminopimeloyl-D-ala-D-ala => H+ + Three linked disacharide pentapeptide murein units (uncrosslinked, middle of chain) + Undecaprenyl diphosphate  (extracellular space)
   Genes: WP_092247522.1

110. Murein crosslinking transpeptidase 1A:(A2pm->D-ala) (periplasm)
   Three linked disacharide pentapeptide murein units (uncrosslinked, middle of chain) => 2 D-Alanine + Three disacharide linked murein units (pentapeptide crosslinked tetrapeptide (A2pm->D-ala) tetrapeptide corsslinked tetrapeptide (A2pm->D-ala)) (middle of chain)  (extracellular space)
   Genes: WP_092247522.1

111. Murein D,D-carboxypeptidase (murein5px4px4p) (periplasm), EC 3.4.16.4
   H2O + Three disacharide linked murein units (pentapeptide crosslinked tetrapeptide (A2pm->D-ala) tetrapeptide corsslinked tetrapeptide (A2pm->D-ala)) (middle of chain) => D-Alanine + Three disacharide linked murein units (tetrapeptide crosslinked tetrapeptide (A2pm->D-ala) & tetrapeptide corsslinked tetrapeptide (A2pm->D-ala)) (middle of chain)  (extracellular space)
   Genes: WP_092249905.1 or WP_092250894.1

112. Undecaprenyl-diphosphatase (periplasm)
   H2O + Undecaprenyl diphosphate => H+ + Phosphate + Undecaprenyl phosphate  (extracellular space)
   Genes: WP_092243612.1

113. Undecaprenyl-diphosphatase
   H2O + Undecaprenyl diphosphate => H+ + Phosphate + Undecaprenyl phosphate  (cytosol)
   Genes: WP_092243612.1 or WP_092251179.1

114. Undecaprenol-phosphate galactosephosphotransferase
   2 H+ + Undecaprenyl phosphate + UDPgalactose => UMP + Undecaprenyl diphosphate galactose  (cytosol)

115. GDP-mannose phyrophosphatase, EC 3.6.1.21
   GDP-D-mannose + H2O => GMP + 2 H+ + D-Mannose 1-phosphate  (cytosol)

116. Mannose-1-phosphate guanylyltransferase (GDP), EC 2.7.7.22
   GDP + H+ + D-Mannose 1-phosphate => GDP-D-mannose + Phosphate  (cytosol)
   Genes: WP_092242711.1